AGORA2 Clostridium perfringens D str JGS1721: Exchange/demand reaction
Organism: Clostridium perfringens D str JGS1721
500 reactions and 127 genes.

1. Demand for ATP, Cytosolic
   ATP + H2O → ADP + H+ + phosphate  (cytosol)

2. DNA replication
   → DNA replication  (cytosol)
   Genes: CJD_RS00725 and unknown gene and (CJD_RS02875 or WP_003473734.1) and CJD_RS00850 and CJD_RS07705 and CJD_RS00720 and CJD_RS13545 and (WP_003475272.1 or CJD_RS09875) and (I6G60_RS06320 [WP_003458723.1] or CJD_RS09060) and (dnaA [WP_003451025.1] or CJD_RS16425) and (WP_003476352.1 or CJD_RS16395) and CJD_RS03150 and (CJD_RS16400 or WP_003451049.1) and CJD_RS10815 and CJD_RS08495 and CJD_RS09945 and (CJD_RS09055 or scpB [WP_003451108.1]) and CJD_RS08500 and CJD_RS10085 and (WP_003476146.1_D or CJD_RS17740 or CJD_RS16150 or WP_003475512.1 or CJD_RS14925 or CJD_RS15340 or CJD_RS13015 or I6G60_RS05790 [WP_003454917.1] or CJD_RS15210 or I6G60_RS01735 [WP_003451037.1] or I6G60_RS15025 [WP_003457980.1] or CJD_RS14860 or CJD_RS11760 or WP_003476146.1_B or WP_003476146.1_A or WP_003476611.1 or WP_003476146.1_C or I6G60_RS07005 [WP_003459777.1] or CJD_RS17135) and unknown gene and CJD_RS02405 and CJD_RS16420

3. Protein biosynthesis
   → Protein biosynthesis  (cytosol)
   Genes: unknown gene and CJD_RS13010 and CJD_RS15665 and unknown gene and CJD_RS11655 and CJD_RS01320 and unknown genes and CJD_RS00425 and unknown gene and CJD_RS12810 and CJD_RS15675 and CJD_RS17055 and unknown gene and CJD_RS15635 and CJD_RS09595 and CJD_RS15695 and CJD_RS15655 and CJD_RS16975 and CJD_RS15765 and CJD_RS07440 and CJD_RS16020 and CJD_RS15625 and CJD_RS10975 and CJD_RS15685 and CJD_RS15780 and CJD_RS15680 and CJD_RS02180 and CJD_RS15700 and unknown gene and CJD_RS08935 and CJD_RS15660 and unknown gene and CJD_RS13020 and CJD_RS12920 and CJD_RS12345 and CJD_RS18620 and CJD_RS11685 and CJD_RS02095 and CJD_RS13040 and CJD_RS15640 and CJD_RS10030 and unknown gene and CJD_RS09905 and CJD_RS09525 and CJD_RS15760 and CJD_RS02505 and unknown gene and CJD_RS15690 and CJD_RS09590 and unknown gene and CJD_RS15725 and (CJD_RS15770 or CJD_RS09640) and CJD_RS15650 and CJD_RS02500 and (WP_003475275.1 or CJD_RS10075 or CJD_RS12375 or WP_003475658.1) and CJD_RS11660 and CJD_RS09970 and CJD_RS15645 and CJD_RS15630 and unknown gene and CJD_RS15715 and CJD_RS15525 and CJD_RS15720 and unknown gene and CJD_RS09865 and CJD_RS15670 and CJD_RS00415 and CJD_RS09825 and CJD_RS11680 and CJD_RS15755 and CJD_RS09925 and CJD_RS02435 and CJD_RS15705 and CJD_RS10940 and CJD_RS02300 and CJD_RS15710

4. RNA transcription
   → RNA transcription  (cytosol)
   Genes: CJD_RS09910 and CJD_RS12770 and unknown genes and (CJD_RS02870 or CJD_RS07600 or rpoD [WP_003451215.1]) and (WP_011590937.1 or CJD_RS09955) and unknown gene and CJD_RS07490 and CJD_RS16980 and unknown gene and CJD_RS16985 and (CJD_RS12925 or rnpA [WP_003450986.1]) and CJD_RS15775

Boundary reactions, cytosol, leaves the system: 4-Hydroxy-benzyl alcohol; 5-deoxyribose; 5-Methylthio-D-ribose; Hydroquinone; Biotin; teichuronic acid (GlcA + GalNac, 45 repeating unit).

Boundary reactions, cytosol, both ways: 4,5-dihydroxy-2,3-pentanedione; Produced biomass; Peptidoglycan polymer (n-1 subunits).

Boundary reactions, extracellular space, both ways: 1,5-Diaminopentane; 1-hydroxy S-ibuprofen; 1-hydroxy S-ibuprofen-glucuronide; 1-OH-midazolam-glucuronide; 1-OH-midazolam; meso-2,6-Diaminoheptanedioate; 2-hydroxy-atorvastatin-acid / ortho-hydroxy-atorvastatin acid; 2-hydroxy-atorvastatin-acyl-glucuronide; 2-hydroxy-atorvastatin-lactone / ortho-hydroxy-atorvastatin lactone; 2-hydroxy-atorvastatin-lactone-glucuronide; 2-hydroxy-S-ibuprofen; 2-hydroxy S-ibuprofen-glucuronide; 2-Hydroxycarbamazepine; 2-Hydroxy Carbamazepine Glucuronide; 2-Hydroxymetronidazole; 2-Hydroxymetronidazole Glucuronide; 3-hydroxy S-ibuprofen; 3-hydroxy S-ibuprofen-glucuronide; 3-methoxy-acetaminophen; 3-Hydroxycarbamazepine; 3-Hydroxy Carbamazepine Glucuronide; 3-Hydroxydesloratadine; 3-Hydroxydesloratadine Glucuronide; 3-Hydroxy N-Desethylamiodarone (3-Hydroxy_MDEA) (M8); 3-Hydroxy N-Desethylamiodarone Glucuronide (3-Hydroxy_MDEA_Glc) (M15); 3-Hydroxymorphinan; 3-Hydroxymorphinan O-Glucuronide; 4-Aminobutanoate; 4-Dehydroxytempol; 4-Dehydroxytempol 1-O-Glucuronide; 4-OH-midazolam-glucuronide; 4-Hydroxydiclofenac; 4-Hydroxydiclofenac Glucuronide; 4-Hydroxybenzyl Ketoprofen; 4-Hydroxybenzyl Ketoprofen Glucuronide; 4-Hydroxy Levamisole (M1); 4-Hydroxy Levamisole Glucuronide; 4-Hydroxymethamphetamine; 4-Hydroxymethamphetamine Glucuronide; 4-Hydroxypropanolol; 4-Hydroxypropranolol Glucuronide; 4-Hydroxytriazolam; 4-Hydroxy Triazolam Glucuronide; 4-Hydroxyvoriconazole; 4-Hydroxyvoriconazole Glucuronide; 4-OH-midazolam; 5-Fluorouracil; 5-Hydroxy-Sulfapyridine; 5-Hydroxy-Sulfapyridine-O-Glucuronide; 5-hydroxy-fluvastatin; 5-hydroxy-fluvastatin-glucuronide; 6-beta-OH-gliclazide; 6-beta-OH-gliclazide-glucuronide; 6-hydroxy-fluvastatin; 6-hydroxy-fluvastatin-glucuronide; 7-Aminoclonazepam; 7-beta-OH-gliclazide; 7-beta-OH-gliclazide-glucuronide; 7-hydroxy-Efavirenz; 7-hydroxy-Efavirenz Glucuronide; 8,14-Dihydroxyefavirenz; 8,14-Dihydroxyefavirenz Glucuronide; 8-hydroxy-Efavirenz; 8-hydroxy-Efavirenz Glucuronide; chenodeoxycholate; lithocholate; taurolithocholate; glycolithocholate; Glycodeoxycholic Acid; N-Hydroxylated Phenacetin; N-Hydroxylated Phenacetin Glucuronide; R-6-Hydroxywarfarin; R-6-Hydroxywarfarin Glucuronate; R-7-Hydroxywarfarin; R-7-Hydroxy Warfarin Glucuronate; R-8-Hydroxywarfarin; R-8-Hydroxywarfarin Glucuronate; S-4-Hydroxywarfarin; S-4-Hydroxywarfarin Glucuronate; S-6-Hydroxywarfarin; S-6-Hydroxywarfarin Glucuronate; Acetate; Acetyl 4-Aminobenzoylglycine; Acetyl 4-Aminobenzoylglycine Glucuronide; Acetaldehyde; N-acetyl-D-glucosamine; acetaminophen/ paracetamol; Acetaminophen Glucuronide; Acetaminophen glucuronide; N-acetylneuraminate; Adenine; Adenosylcobalamin; D-alanine; L-alanine; L-alanyl-L-aspartate; L-alanyl-L-glutamine; L-alanyl-L-glutamate; L-alanylglycine; L-alanyl-L-histidine; L-alanyl-L-leucine; L-alanyl-L-threonine; 4-Hydroxyalprazolam; 4-Hydroxyalprazolam Glucuronide; Alpha-Hydroxyalprazolam; Alpha-Hydroxyalprazolam Glucuronide; Desmethylalfentanil (AM14); Desmethylalfentanil Glucuronide (AM14 Glucuronide); AM1c (cyclosporine); AM1c-glucuronide (cyclosporine); N-(4-Hydroxyphenyl)Propanamide (AM5); N-(4-Hydroxyphenyl)Propanamide Glucuronide (AM5 Glucuronide); Desmethylnoralfentanil (AM6); Desmethylnoralfentanil Glucuronide (AM6 Glucuronide); Amiodarone; Carboxylamiodarone (M12); Carboxylamiodarone Glucuronide (M19); Amiodarone Glucuronide (M16); 4-Aminobenzoylglycine; 4-Aminobenzoylglycine Glucuronide; Oxidation Product Of M3 M6; Amantadine M6 Glucuronide; 7-Amino Nitrozepam; L-arabinose; Arabinan; Larch arabinogalactan; Arabinoxylan; Arbutin; L-arginine; L-asparagine; L-aspartate; atorvastatin-acid; atorvastatin-acyl-glucuronide / G2; atorvastatin-ether-glucuronide -G1; atorvastatin-lactone; atorvastatin-lactone-ether-glucuronide / G3; (R)-3-hydroxybutyrate; (Bis-(P-Hydroxyphenyl)-Pyridyl-2-Methane; Bis-(P-Hydroxy-Phenyl)-Pyridyl-2-Methane Glucuronide; BILR 355; BILR M10; BILR M12; BILR M14; BILR M15; BILR M16; BILR M7; Bosentan; Bosentan Glucuronide; Biotin; Butyrate; benzoate.

Boundary reactions, extracellular space, both ways: Benzoic Acid Glucuronide; calcium(2+); S-carboxy ibuprofen; S-carboxy ibuprofen glucuronide; Cob(I)alamin; Cob(II)alamin; Carbamazepine; Carbamazepine Glucuronide; CD6168; CD6168 Glucuronide; cellobiose; L-cysteinylglycine; Chloramphenicol; Chloramphenicol 3-Glucuronide; Cholate; Citrate; Chloride; Celecoxib; Carboxycelecoxib; Carboxycelecoxib Glucuronide; Celecoxib Glucuronide; Clopidogrel Carboxylic Acid; Clopidogrel Acyl-Beta-D-Glucuronide; Carbon dioxide; Co2+; cerivastatin-M1; cerivastatin-M23; Cu2+; cerivastatin-M1-glucuronide; cerivastatin-M23-glucuronide; L-cysteine; Clonazepam; Deaminated Amiodarone (M5); Deaminated Amiodarone Glucuronide (M14); Diclofenac; Diclofenac Acyl Glucuronide; deoxycholic acid; Di-N-Desethylamiodarone (DDEA); Di-N-Desethylamiodarone Glucuronide Conjugate (DDEA_Glc); Desmethylastemizole; Desmethylastemozole Glucuronide; Dextrin; Gemcitabine; 2,2-Difluorodeoxyuridine; glycochenodeoxycholate; Digoxin; Digoxin 16-Glucuronide; Deleobuvir; Deleobuvir Glucuronide; Dimethylamine; 5-O-Desmethyl Donepezil; 6-O-Desmethyldonepezil; Donepezil Metabolite M11; Donepezil Metabolite M12; Donepezil Metabolite M13; Donepezil Metabolite M14; Donepezil Metabolite M9; Etravarine Dihydroxylated (M4, M5, M6); Etravarine Dihydroxylated Glucuronide; Dihydroxyvoriconazole; Dihydroxyvoriconazole Glucuronide; 2-deoxy-D-ribose; Dextrorphan; Dextrorphan O-Glucuronide; Efavirenz; Efavirenz Glucuronide; Eltrombopag; Eltrombopag Glucuronide (M2); Eltrombopag M3 (Glucuronide Conjugate); Eltrombopag M4 (Glucuronide Conjugate); Estradiol c; 17beta-estradiol 3-glucosiduronic acid; Estriol c; 16-Glucuronide-estriol; Estrone cytosol; estrone 3-glucosiduronic acid; Ethanolamine; Ethanol; Ezetimibe; Ezetimibe Glucuronide; 5-Fluorocytosine; Fe2+; Fe3+; Ferrichrome; Formate; D-Fructose; Fumarate; fluvastatin; fluvstatin-glucuronide; des-isopropyl-dihydro-fluvastatin-tetranor; des-isopropyl-dihydro-fluvastatin-tetranor-glucuronide; D-Galactose; galactitol; D-Galacturonate; D-Glucosamine; glycolaldehyde; glycocholate; glucuronide-conjugate of 3-methoxy-acetaminophen; D-glucose; D-glucuronate; Galantamine; Galantamine Glucuronide; L-glutamate; Glycine; Glycyl-L-asparagine; Glycyl-L-aspartate; glycine betaine; Glycerol; Gly-Cys; Glycyl-L-glutamine; Glycyl-L-glutamate; Glycylleucine; Glycyl-L-methionine; Glycylphenylalanine; Glycylproline; Glycyl-L-tyrosine; Gemfibrozil; Gemfibrozil 1-O-Beta-Glucuronide; Gemfibrozil M1 (4-Ring Hydroxylated Metabolite); Gemfibrozil M2 (Benzyl Alcohol Metabolite); Gemfibrozil M3 (Benzoic Acid Metabolite); M3 Glucuronide; M2 Glucuronide; M1 Glucuronide; glucuronide-thiomethyl-acetaminophen conjugate; proton; Hydrogen; Water; Hydrogen sulfide; L-histidine; Histamine; Hesperetin; Hesperetin 3,7-Diglucuronide; Hesperetin 3-O-Glucuronide (Aglycone Of Hesperidin); Hesperetin 3-O-Sulfate; Hesperetin 3-O-Glucuronide 7-Sulfate; Hesperetin 7-O-Glucuronide (Aglycone Of Hesperidin); Hesperetin 7-O-Sulfate; Hesperetin 7-O-Glucuronide 3-Sulfate; Hypoxanthine; ibuprofen-S; ibuprofen acyl glucuronide; L-isoleucine; Indomethacin; Indomethacin Glucuronide; Indinavir; Indanyl Glucuronide M1; Isosorbide 5-Mononitrate; Isosorbide 5-Mononitrate 2-Beta-D-Glucuronide; potassium.

Boundary reactions, extracellular space, both ways: Kestose (2 fru, 1 glc inulin-type fructo-oligosaccharide); Kestopentaose (4 fru, 1 glc inulin-type fructo-oligosaccharide); Kestotetraose (3 fru, 1 glc inulin-type fructo-oligosaccharide); Ketoprofen (2-(3-Benzoylphenyl)Propionic Acid); Ketoprofen Glucuronide; D-lactate; L-lactate; Lactulose; Lactose; L-leucine; Losartan-E3174/ losartan-M6; Losartan; Losartan-N1-glucuronide; Losartan-M4 (glucuronide derivative); Losartan-N2-glucuronide / Losartan-M7; L-lysine; Maltose; Maltohexaose; maltotriose; D-Mannose; mannotriose (beta-1,4); Midazolam; Midazolam Glucuronide; Midazolam-Glucuronide; Melibiose; L-methionine; L-methionyl-L-alanine; magnesium; Misonidazole; Misonidazole Glucuronide; methylammonium; Mn2+; D-Mannitol; Menaquinone 7; Morphine; Morphine 3-Glucuronide; Morphine 6-Glucuronide; Metronidazole; Metronidazole Beta-D-Glucuronide; Sodium; Nicotinate; Nitrosochloramphenicol; Ammonium; NMN; Nitrite; Nitrate; Nisoldipine (M5); Nisoldipine (M5) Glucuronide; Norverapamil; Norverapamil Glucuronide; Nitrazepam, Benzalin, Neozepam; O2; O-Desmethylepigalantamine; O-Desmethylepigalantamine Glucuronide; O-Desmethylgalantamine; O-Desmethylgalantamine Glucuronide; Etravarine Monohydroxylated (M1, M2, M3); Etravarine Monohydroxylated Glucuronide (M7); P-Hydroxyphenobarbital; Phenobarbital O-Glucuronide; Ornithine; L-phenylalanine; Protoheme; p-hydroxyphenylpropionic acid; 3-(3-Hydroxyphenyl)Propionate Glucuronide; Phenacetin Glucuronide; hydrogenphosphate; (R)-Pantothenate; Propionate; Diphosphate; L-proline; Probenecid; Probenecid Acyl Beta-D-Glucuronide; Prontosil; Prontosil Glucuronide; Propranolol; Propranolol Glucuronide; Paroxetine Mi; Paroxetine Mii; Paroxetine Mii Glucuronide; Paroxetine Mi Glucuronide; Putrescine; pitavastatin; pitavastatin-glucuronide; pravastatin; pravastatin glucuronide; Pyridoxamine; R406; Lactam N-Glucuronide Of R406; R529; Glucuronide R529; Regorafenib; regorafenib-N-ß-glucuronide; Repaglinide; Repaglinide Acyl-Beta-D-Glucuronide; D-ribose; Riboflavin; L-Rhamnose; SKF 104557 (N-Despropyl Ropinirole); SKF 104557 Carbamyl Glucuronide; SKF 96990; SKF 96990 Glucuronide; Hydroxy Ropinirole; SKF 89124 Glucuronide; rosuvastatin; rosuvastatin-glucuronide; Salicin; Sb-611855 (Intermediate Of M3); Sb_Y (Intermediate Of M4); D-glucitol; SCH 488128; SCH 57871; SCH 57871 Glucuronide; L-serine; Nw 1689 (N-Dealkylated Safinamide); Nw 1689 Acyl Glucuronide; Sulfathiazole; Sulfathiazole Glucuronide; simvastatin-acyl-glucuronide; 2-Sulfamoylacetylphenol; 2-Sulfamoylacetylphenol Glucuronide; simvastatin dihydroxy acid form; SN-38; SN38 glucuronide; sulfate; Spermidine; Sulfinpyrazone; Sulfinpyrazone Glucuronide; Sulfinpyrazone Sulfone; Sulfinpyrazone Sulfone Glucuronide; Sitagliptin; Sitagliptin M3 (Ether Glucuronide Conjugate Of A Hydroxylated Derivative); Sitagliptin M4 (N-Carbomyl Glucuronide Conjugate); starch, structure 1 (1,6-{7[1,4-Glc], 4[1,4-Glc]}); starch, structure 2 (1,6-{2[1,4-Glc], [1,4-Glc]}); Stachyose; Succinate; Sucrose; N-(2-Methyl-3-Chlorophenyl)-Anthranilic Acid; Taurine; taurocholate; taurochenodeoxycholate; Taurodeoxycholic acid; Troglitazone; Troglitazone Glucuronide; Thiamin; L-threonine; thiomethyl-sulphoxide-conjugate-acetaminophen; Tolfenamic Acid; Tolfenamic Acid 1A.

Boundary reactions, extracellular space, both ways: Tolfenamic Acid 1B; Tolfenamic Acid 1X; Tolfenamic Acid 2; Tolfenamic Acid 2A; Tolfenamic Acid 3; Tolfenamic Acid 4; N-(2-Hydroxymethyl-3-Chlorophenyl)-Anthranilic Acid; N-(2-Hydroxymethyl-3-Chloro-4-Hydroxyphenyl)-Anthranilic Acid; N-(2-Formyl-3-Chlorophenyl) Anthranilic Acid; N-(2-Methyl-3- Chloro-4-Hydroxyphenyl)-Anthranilic Acid; Tolfenamic Acid M4A; N-(2-Methyl-3-Chloro-5-Hydroxyphenyl)-Anthranilic Acid; Tolfenamic Acid M5A; Tolfenamic Acid M5B; N-(2-Carboxy-3-Chlorophenyl)-Anthranilic Acid; N-(2-Methyl-3-Chloro-4-Metoxyphenyl)-Anthranilic Acid; Telmisartan; Telmisartan Glucuronide; thiomethyl-conjugate-acetaminophen; Tolcapone; Tolcapone N-Acetyl Amino Metabolite; Tolcapone N-Acetyl Amino Glucuronide; Tolcapone Amine Derivative; Tolcapone Amine Glucuronide; Tolcapone 3-Beta-D-Glucuronide; Tempol 1-O-Glucuronide And 4-O-Glucoside; Tempol 4-O-Glucoside; Tempol 4-O-Glucuronide; Tempol Hydroxylamine; Trehalose; L-tryptophan; thiomethyl-sulphoxide-acetaminophen-glucuronide; L-tyrosine; uracil; L-valine; aldehydo-D-xylose; Zinc.

Genes: CJD_RS00725, CJD_RS02875, WP_003473734.1, CJD_RS00850, CJD_RS07705, CJD_RS00720, CJD_RS13545, WP_003475272.1, CJD_RS09875, I6G60_RS06320, CJD_RS09060, dnaA, CJD_RS16425, WP_003476352.1, CJD_RS16395, CJD_RS03150, CJD_RS16400, WP_003451049.1, CJD_RS10815, CJD_RS08495, CJD_RS09945, CJD_RS09055, scpB, CJD_RS08500, CJD_RS10085, WP_003476146.1_D, CJD_RS17740, CJD_RS16150, WP_003475512.1, CJD_RS14925, CJD_RS15340, CJD_RS13015, I6G60_RS05790, CJD_RS15210, I6G60_RS01735, I6G60_RS15025, CJD_RS14860, CJD_RS11760, WP_003476146.1_B, WP_003476146.1_A, WP_003476611.1, WP_003476146.1_C, I6G60_RS07005, CJD_RS17135, CJD_RS02405, CJD_RS16420, CJD_RS13010, CJD_RS15665, CJD_RS11655, CJD_RS01320, CJD_RS00425, CJD_RS12810, CJD_RS15675, CJD_RS17055, CJD_RS15635, CJD_RS09595, CJD_RS15695, CJD_RS15655, CJD_RS16975, CJD_RS15765, CJD_RS07440, CJD_RS16020, CJD_RS15625, CJD_RS10975, CJD_RS15685, CJD_RS15780, CJD_RS15680, CJD_RS02180, CJD_RS15700, CJD_RS08935, CJD_RS15660, CJD_RS13020, CJD_RS12920, CJD_RS12345, CJD_RS18620, CJD_RS11685, CJD_RS02095, CJD_RS13040, CJD_RS15640, CJD_RS10030, CJD_RS09905, CJD_RS09525, CJD_RS15760, CJD_RS02505, CJD_RS15690, CJD_RS09590, CJD_RS15725, CJD_RS15770, CJD_RS09640, CJD_RS15650, CJD_RS02500, WP_003475275.1, CJD_RS10075, CJD_RS12375, WP_003475658.1, CJD_RS11660, CJD_RS09970, CJD_RS15645, CJD_RS15630, CJD_RS15715, CJD_RS15525, CJD_RS15720, CJD_RS09865, CJD_RS15670, CJD_RS00415, CJD_RS09825, CJD_RS11680, CJD_RS15755, CJD_RS09925, CJD_RS02435, CJD_RS15705, CJD_RS10940, CJD_RS02300, CJD_RS15710, CJD_RS09910, CJD_RS12770, CJD_RS02870, CJD_RS07600, rpoD, WP_011590937.1, CJD_RS09955, CJD_RS07490, CJD_RS16980, CJD_RS16985, CJD_RS12925, rnpA, CJD_RS15775